111015.3 (emmamglass/ProbioticsAndWomensHealth): Nitrogen metabolism
Organism: Actinomyces radicidentis
7 reactions and 15 genes.
The model file names no subsystems; reactions are grouped by the subsystem or pathway that their identifiers have in BiGG, VMH, KEGG or MetaCyc, so a group may be only a fragment of its pathway.
Identifiers like ard:AXF14_11730 are KEGG genes, often of other species, which seem to stand in for this genome's matching genes.

reaction | equation | compartment | EC | gene rule | PMID
rxn01016_c: ATP:carbamate phosphotransferase | Carbamate + ATP <=> ADP + Carbamoylphosphate | cytosol | 2.7.2.2 | ard:AXF14_11730 or ard:AXF14_10495 or haxi:HAALTHF_04080n or ard:AXF14_10490 | -
rxn06874_c: reduced ferredoxin:dinitrogen oxidoreductase (ATP-hydrolysing) | N2 + 16 H2O + 16 ATP + 8 Reducedferredoxin <=> 16 ADP + 16 Phosphate + 2 NH3 + 6 H+ + 8 Oxidizedferredoxin + H2 | cytosol | 1.18.6.1 | rsq:Rsph17025_0774 | -
rxn14250_c: ethylnitronate:oxygen 2-oxidoreductase (nitrite-forming) | Ethylnitronate + O2 + H+ + FMNH2 <=> H2O + FMN + Acetaldehyde + Nitrite | cytosol | 1.13.12.16 | ard:AXF14_08555 | -
rxn14028_c: ammonium-hydroxide:NADP+ oxidoreductase | 3 NADH + 4 H+ + Nitrite => NH4OH + H2O + 3 NAD | cytosol | 1.7.1.4 | cceu:CBR64_17365 or ard:AXF14_12720 or daf:Desaf_3076 | -
rxn03978_c: ammonia:ferricytochrome-c oxidoreductase | 2 H2O + NH3 + 6 Cytochrome c3+ <=> 7 H+ + Nitrite + 6 Cytochrome c2+ | cytosol | 1.7.2.2 | ard:AXF14_06080 or cwe:CO701_20215 or ard:AXF14_06085 | -
rxn35316_c: Nitrite Reductase (No-Forming) | H+ + Nitrite + Cytochrome c2+ <=> NO + H2O + Cytochrome c3+ | cytosol | 1.7.2.1 | avc:NCTC10951_01416 or brv:CFK39_03585 or ard:AXF14_01255 | -
rxn05890_c: Nitric-Oxide:Oxidized Azurin Oxidoreductase | Oxidized azurin + H2O + NO <=> Reduced azurin + H+ + Nitrite | cytosol | 1.7.2.1 | avc:NCTC10951_01416 or brv:CFK39_03585 or ard:AXF14_01255 | -